curated_model_2017_09_19_15:28:39 (gulermalaria/iPfal17_curation): tRNA charging
Organism: an organism or community that the file does not name
22 reactions and 36 genes.
The model file names no subsystems; reactions are grouped by the subsystem or pathway that their identifiers have in BiGG, VMH, KEGG or MetaCyc, so a group may be only a fragment of its pathway.

1. Serine-tRNA ligase, EC 6.1.1.11
   ATP + L_Serine + tRNA_SeCys => AMP + Diphosphate + L Seryl tRNA Sec  (cytoplasm)
   Genes: PF07_0073 or PFL0770w

2. Serine-tRNA ligase, EC 6.1.1.11
   ATP + L_Serine + tRNA_Ser => AMP + Diphosphate + L Seryl tRNA Ser  (cytoplasm)
   Genes: PF07_0073 or PFL0770w

3. Isoleucine-tRNA ligase, EC 6.1.1.5
   ATP + L_Isoleucine + tRNA_Ile => AMP + L Isoleucyl tRNA Ile + Diphosphate  (cytoplasm)
   Genes: PF13_0179

4. Leucine-tRNA ligase, EC 6.1.1.4
   ATP + L_Leucine + tRNA_Leu => AMP + L Leucyl tRNA Leu + Diphosphate  (cytoplasm)
   Genes: PF08_0011 or PFF1095w

5. Valine-tRNA ligase, EC 6.1.1.9
   ATP + tRNA_Val + L_Valine => AMP + Diphosphate + L Valyl tRNA Val  (cytoplasm)
   Genes: PF14_0589 or PFC0470w

6. Tyrosine-tRNA ligase, EC 6.1.1.1
   ATP + tRNA_Tyr + L_Tyrosine => AMP + Diphosphate + L Tyrosyl tRNA Tyr  (cytoplasm)
   Genes: MAL8P1_125 or PF11_0181

7. Alanine-tRNA ligase, EC 6.1.1.7
   L_Alanine + ATP + tRNA_Ala => L Alanyl tRNA Ala + AMP + Diphosphate  (cytoplasm)
   Genes: PF13_0354

8. Cysteine-tRNA ligase, EC 6.1.1.15, 6.1.1.16
   ATP + L_Cysteine + tRNA_Cys => AMP + L Cysteinyl tRNA Cys + Diphosphate  (cytoplasm)
   Genes: PF10_0149

9. Histidine-tRNA ligase, EC 6.1.1.21
   ATP + L_Histidine + tRNA_His => AMP + L Histidyl tRNA His + Diphosphate  (cytoplasm)
   Genes: PF14_0428

10. Threonine-tRNA ligase, EC 6.1.1.3
   ATP + L_Threonine + tRNA_Thr => AMP + Diphosphate + L Threonyl tRNA Thr  (cytoplasm)
   Genes: PF11_0270

11. Arginyl-tRNA synthetase, EC 6.1.1.19
   L_Arginine + ATP + tRNA_Arg => AMP + L Arginyl tRNA Arg + Diphosphate  (cytoplasm)
   Genes: PFL0900c or PFI0680c

12. Selenocysteine synthase, EC 2.9.1.1
   H2O + psertrna_sec + Selenophosphate => 2 Phosphate + L Selenocysteinyl tRNA Sec  (cytoplasm)
   Genes: PFL0255c and PFF1425w

13. Tryptophanyl-tRNA synthetase, EC 6.1.1.2
   ATP + tRNA_Trp + L_Tryptophan => AMP + Diphosphate + L Tryptophanyl tRNA Trp  (cytoplasm)
   Genes: PF13_0205 or PFL2485c

14. Glutaminyl-tRNA synthetase, EC 6.1.1.18
   ATP + L_Glutamine + tRNA_Gln => AMP + L Glutaminyl tRNA Gln + Diphosphate  (cytoplasm)
   Genes: PF13_0170

15. Methionyl-tRNA synthetase, EC 6.1.1.10
   ATP + L_Methionine + tRNA_Met => AMP + L Methionyl tRNA Met + Diphosphate  (cytoplasm)
   Genes: PF10_0053 or PF10_0340

16. methionyl-tRNA formyltransferase, EC 2.1.2.9
   10_Formyltetrahydrofolate + L Methionyl tRNA Met => N Formylmethionyl tRNA + H + 5 6 7 8 Tetrahydrofolate  (cytoplasm)
   Genes: MAL13P1_67

17. Asparaginyl-tRNA synthetase, EC 6.1.1.22
   L_Asparagine + ATP + tRNA_Asn => AMP + L Asparaginyl tRNA Asn + Diphosphate  (cytoplasm)
   Genes: PFB0525w or PFE0475w

18. Phenylalanyl-tRNA synthetase, EC 6.1.1.20
   ATP + L_Phenylalanine + tRNA_Phe => AMP + L Phenylalanyl tRNA Phe + Diphosphate  (cytoplasm)
   Genes: (PF11_0051 and PFL1540c) or PFA0480w or PFF0180w

19. Prolyl-tRNA synthetase, EC 6.1.1.15
   ATP + L_Proline + tRNA_Pro => AMP + Diphosphate + L Prolyl tRNA Pro  (cytoplasm)
   Genes: PFI1240c or PFL0670c

20. Aspartyl-tRNA synthetase, EC 6.1.1.12, 6.1.1.23
   L_Aspartate + ATP + tRNA_Asp => AMP + L Aspartyl tRNA Asp + Diphosphate  (cytoplasm)
   Genes: PFA0145c or PFE0715w

21. Glycyl-tRNA synthetase, EC 6.1.1.14
   ATP + Glycine + tRNA_Gly => AMP + Glycyl tRNA Gly + Diphosphate  (cytoplasm)
   Genes: PF14_0198

22. Lysyl-tRNA synthetase, EC 6.1.1.6
   ATP + L_Lysine + tRNA_Lys => AMP + L Lysine tRNA Lys + Diphosphate  (cytoplasm)
   Genes: PF13_0262 or PF14_0166